Pathway: Two-component system - Kosakonia sp. SMBL-WEM22
KEGG pathway kob02020
Organism: Kosakonia sp. SMBL-WEM22 (Prokaryotes > Bacteria > Enterobacteria > Kosakonia)
The steps and any description are KEGG's general ones. This genome's genes are matched to them by orthology.
Class: Environmental Information Processing > Signal transduction

Two-component signal transduction systems enable bacteria to sense, respond, and adapt to changes in their environment or in their intracellular state. Each two-component system consists of a sensor protein-histidine kinase (HK) and a response regulator (RR). In the prototypical two-component pathway, the sensor HK phosphorylates its own conserved His residue in response to a signal(s) in the environment. Subsequently, the phosphoryl group of HK is transferred onto a specific Asp residue on the RR. The activated RR can then effect changes in cellular physiology, often by regulating gene expression. Two-component pathways thus often enable cells to sense and respond to stimuli by inducing changes in transcription.

Interactions and regulation (reference wiring, genes placed by orthology):
  Key: -> activation, -| inhibition, => induced expression, =| repressed expression, --- binding, -+- dissociation, ..> indirect effect, -/- lost interaction, ... state change.
  Orthophosphate is linked to phoR (relation type not given)
  phoR -> phoB (phosphorylation)
  phoB => phoA
  Nitrate/Nitrite is linked to narX (relation type not given)
  narX -> narL (phosphorylation)
  narL =| frdA; HF650_02585 [frdB]; frdC; frdD
  narL => HF650_12430 [narG]; narH; narJ; narI; fdnG; fdxH; fdnI
  Magnesium cation is linked to phoQ (relation type not given)
  phoQ -> phoP (phosphorylation)
  phoP => HF650_10110 [phoN]
  Polymyxin B is linked to phoQ (relation type not given)
  Potassium cation is linked to envZ (relation type not given)
  envZ -> ompR (phosphorylation)
  ompR => HF650_15990 [ompC]; ompF
  rstB -> rstA (phosphorylation)
  cpxA -> cpxR (phosphorylation)
  cpxR => degP; mzrA
  mzrA -> envZ
  creC -> creB (phosphorylation)
  D-Glucose is linked to the complex of rcsC + rcsF (relation type not given)
  the complex of rcsC + rcsF -> rcsD (phosphorylation)
  rcsD -> the complex of rcsA + rcsB/HF650_05470 [rcsB] (phosphorylation)
  sdiA -> uvrY
  csrA => barA
  barA -> uvrY (phosphorylation)
  Fe3+ is linked to pmrB (relation type not given)
  pmrB -> pmrA (phosphorylation)
  pmrA => arnB
  baeS -> baeR (phosphorylation)
  baeR => HF650_15435 [mdtD]; acrD
  baeR =| HF650_15420 [mdtA]; HF650_15425 [mdtB]; mdtC
  L-Noradrenaline/L-Adrenaline -> qseC
  qseC -> qseB (phosphorylation)
  qseB => HF650_10255 [fliC] group (HF650_10255 [fliC], HF650_14255 [fliC], HF650_14260 [fliC], HF650_18485 [fliC]); HF650_03530 [fliA]/HF650_14245 [fliA]/HF650_18520 [fliA]; motA; flhD; flhC
  Potassium cation -> kdbD
  kdbD -> kdpE (phosphorylation)
  kdpE => kdpA; kdpB; kdpC; kdpF
  Ubiquinone/Menaquinone/2-Demethylmenaquinone -| arcB
  arcB -> arcA (phosphorylation)
  glnD -> glnB
  glnB -> glnL
  glnL -> glnG (phosphorylation)
  glnG => glnA
  Nitrogen is linked to glnL (relation type not given)
  L-Noradrenaline/L-Adrenaline is linked to qseC (relation type not given)
  qseC -> qseE (indirect effect)
  qseE -> the complex of glrR + rpoN (phosphorylation)
  the complex of cheA + tsr group (tsr, tar, HF650_11350 [aer], HF650_20820 [aer], HF650_02835 [tsr], HF650_02935 [tsr], HF650_11120 [tsr], HF650_18525 [tsr], HF650_02745 [tar], HF650_11625 [tar], HF650_20815 [tar], HF650_03375 [trg], HF650_11880 [trg], HF650_09770 [mcp], HF650_24590 [mcp], HF650_24680 [mcp], HF650_02765 [mcp], HF650_09815 [mcp], HF650_10030 [mcp], HF650_11170 [mcp], HF650_12465 [mcp], HF650_13500 [mcp], HF650_17015 [mcp], HF650_17465 [mcp], HF650_17470 [mcp], HF650_18705 [mcp], HF650_20425 [mcp], HF650_22420 [mcp]) + cheW -> cheY; HF650_14025 [cheB]/HF650_18440 [cheB]; HF650_16120 [cheV] (phosphorylation)
  HF650_14025 [cheB]/HF650_18440 [cheB] -| tsr group (demethylation)
  cheR/HF650_18435 [cheR] -> tsr group (methylation)
  Citrate is linked to HF650_20215 [dpiB] (relation type not given)
  HF650_20215 [dpiB] -> HF650_20220 [dpiA] (phosphorylation)
  HF650_20220 [dpiA] => citC; citD; citE; citF; citX; citG
  Fumarate is linked to dcuS (relation type not given)
  dcuS -> dcuR (phosphorylation)
  flgM -| HF650_03530 [fliA]/HF650_14245 [fliA]/HF650_18520 [fliA]

Genes:
  phoR (HF650_05410): phosphate regulon sensor histidine kinase PhoR [K07636; EC 2.7.13.3]
  phoB (HF650_05405): phosphate response regulator transcription factor PhoB [K07657]
  phoA (HF650_05340): alkaline phosphatase [K01077; EC 3.1.3.1]
  pstS (HF650_24235): phosphate ABC transporter substrate-binding protein PstS [K02040]
  phoQ (HF650_09590): two-component system sensor histidine kinase PhoQ [K07637; EC 2.7.13.3]
  phoP (HF650_09595): two-component system response regulator PhoP [K07660]
  HF650_10110: phosphatase PAP2 family protein [K09474; EC 3.1.3.2]
  envZ (HF650_22095): two-component system sensor histidine kinase EnvZ [K07638; EC 2.7.13.3]
  ompR (HF650_22090): two-component system response regulator OmpR [K07659]
  HF650_15990: porin OmpC [K09475]
  ompF (HF650_08640): porin OmpF [K09476]
  cpxA (HF650_23830): envelope stress sensor histidine kinase CpxA [K07640; EC 2.7.13.3]
  cpxR (HF650_23825): envelope stress response regulator transcription factor CpxR [K07662]
  mzrA (HF650_20885): EnvZ/OmpR regulon moderator MzrA [K25864]
  rstB (HF650_10735): two-component system sensor histidine kinase RstB [K07639; EC 2.7.13.3]
  rstA (HF650_10740): two-component system response regulator RstA [K07661]
  degP (HF650_04555): serine endoprotease DegP [K04771; EC 3.4.21.107]
  creC (HF650_03860): two-component system sensor histidine kinase CreC [K07641; EC 2.7.13.3]
  creB (HF650_03855): two-component system response regulator CreB [K07663]
  baeS (HF650_15440): two-component system sensor histidine kinase BaeS [K07642; EC 2.7.13.3]
  baeR (HF650_15445): two-component system response regulator BaeR [K07664]
  HF650_15420: MdtA/MuxA family multidrug efflux RND transporter periplasmic adaptor subunit [K07799]
  HF650_15425: MdtB/MuxB family multidrug efflux RND transporter permease subunit [K07788]
  mdtC (HF650_15430): multidrug efflux RND transporter permease subunit MdtC [K07789]
  HF650_15435: MFS transporter [K18326]
  acrD (HF650_17225): multidrug efflux RND transporter permease AcrD [K18324]
  pmrB (HF650_07585): two-component system sensor histidine kinase PmrB [K07643; EC 2.7.13.3]
  pmrA (HF650_07590): two-component system response regulator PmrA [K07771]
  arnB (HF650_22365): UDP-4-amino-4-deoxy-L-arabinose aminotransferase [K07806; EC 2.6.1.87]
  HF650_06940: copper-binding protein [K07810]
  HF650_06950: efflux RND transporter periplasmic adaptor subunit [K07798]
  HF650_06955: efflux RND transporter permease subunit [K07787]
  qseC (HF650_20525): two-component system sensor histidine kinase QseC [K07645; EC 2.7.13.3]
  qseB (HF650_20520): two-component system response regulator QseB [K07666]
  flhD (HF650_14090): flagellar transcriptional regulator FlhD [K02403]
  flhD (HF650_18350): flagellar transcriptional regulator FlhD [K02403]
  flhD (HF650_18515): flagellar transcriptional regulator FlhD [K02403]
  flhC (HF650_14085): flagellar transcriptional regulator FlhC [K02402]
  flhC (HF650_18355): flagellar transcriptional regulator FlhC [K02402]
  flhC (HF650_18510): flagellar transcriptional regulator FlhC [K02402]
  HF650_10255: flagellin [K02406]
  HF650_14255: flagellin FliC [K02406]
  HF650_14260: flagellin FliC [K02406]
  HF650_18485: FliC/FljB family flagellin [K02406]
  HF650_03530: FliA/WhiG family RNA polymerase sigma factor [K02405]
  HF650_14245: RNA polymerase sigma factor FliA [K02405]
  HF650_18520: RNA polymerase sigma factor FliA [K02405]
  motA (HF650_14080): flagellar motor stator protein MotA [K02556]
  motA (HF650_18505): flagellar motor stator protein MotA [K02556]
  kdbD (HF650_07240): two-component system sensor histidine kinase KdbD [K07646; EC 2.7.13.3]
  kdpE (HF650_07235): two-component system response regulator KdpE [K07667]
  kdpA (HF650_07255): potassium-transporting ATPase subunit KdpA [K01546]
  kdpB (HF650_07250): potassium-transporting ATPase subunit KdpB [K01547; EC 7.2.2.6]
  kdpC (HF650_07245): potassium-transporting ATPase subunit KdpC [K01548]
  kdpF (HF650_07260): K(+)-transporting ATPase subunit F [K01545]
  arcB (HF650_21300): aerobic respiration two-component sensor histidine kinase ArcB [K07648; EC 2.7.13.3]
  arcA (HF650_03870): two-component system response regulator ArcA [K07773]
  dnaA (HF650_00005): chromosomal replication initiator protein DnaA [K02313]
  HF650_06620: TonB-dependent siderophore receptor [K19611]
  HF650_20215: sensor histidine kinase [K07700; EC 2.7.13.3]
  HF650_20220: response regulator [K07702]
  citC (HF650_20200): [citrate (pro-3S)-lyase] ligase [K01910; EC 6.2.1.22]
  citD (HF650_20195): citrate lyase acyl carrier protein [K01646]
  citE (HF650_20190): citrate (pro-3S)-lyase subunit beta [K01644; EC 4.1.3.34]
  citF (HF650_20185): citrate lyase subunit alpha [K01643; EC 2.8.3.10]
  citX (HF650_20180): citrate lyase holo-[acyl-carrier protein] synthase [K05964; EC 2.7.7.61]
  citG (HF650_20175): triphosphoribosyl-dephospho-CoA synthase CitG [K05966; EC 2.4.2.52]
  dcuS (HF650_12865): two-component system sensor histidine kinase DcuS [K07701; EC 2.7.13.3]
  dcuR (HF650_12870): two-component system response regulator DcuR [K07703]
  HF650_11330: NAD-dependent malic enzyme [K00027; EC 1.1.1.38]
  narX (HF650_12440): nitrate/nitrite two-component system sensor histidine kinase NarX [K07673; EC 2.7.13.3]
  narL (HF650_12445): two-component system response regulator NarL [K07684]
  HF650_12430: nitrate reductase subunit alpha [K00370; EC 1.7.5.1, 1.7.99.-]
  narH (HF650_12425): nitrate reductase subunit beta [K00371; EC 1.7.5.1, 1.7.99.-]
  narI (HF650_12415): respiratory nitrate reductase subunit gamma [K00374; EC 1.7.5.1, 1.7.99.-]
  narJ (HF650_12420): nitrate reductase molybdenum cofactor assembly chaperone [K00373]
  fdnG (HF650_11290): formate dehydrogenase-N subunit alpha [K08348; EC 1.17.5.3]
  fdxH (HF650_11295): formate dehydrogenase subunit beta [K08349]
  fdnI (HF650_11300): formate dehydrogenase-N subunit gamma [K08350]
  frdA (HF650_02590): fumarate reductase (quinol) flavoprotein subunit [K00244; EC 1.3.5.1]
  HF650_02585: succinate dehydrogenase/fumarate reductase iron-sulfur subunit [K00245; EC 1.3.5.1]
  frdC (HF650_02580): fumarate reductase subunit FrdC [K00246]
  frdD (HF650_02575): fumarate reductase subunit FrdD [K00247]
  rcsF (HF650_04720): Rcs stress response system protein RcsF [K06080]
  rcsC (HF650_16005): two-component system sensor histidine kinase RcsC [K07677; EC 2.7.13.3]
  rcsD (HF650_15995): phosphotransferase RcsD [K07676; EC 2.7.13.3]
  rcsA (HF650_14365): transcriptional regulator RcsA [K07781]
  HF650_05470: response regulator [K07687]
  rcsB (HF650_16000): transcriptional regulator RcsB [K07687]
  barA (HF650_04920): two-component sensor histidine kinase BarA [K07678; EC 2.7.13.3]
  uvrY (HF650_14205): UvrY/SirA/GacA family response regulator transcription factor [K07689]
  sdiA (HF650_14215): transcriptional regulator SdiA [K07782]
  csrA (HF650_18870): carbon storage regulator CsrA [K03563]
  fimZ (HF650_06210): fimbria biosynthesis transcriptional regulator FimZ [K07688]
  HF650_14040: spore coat protein U domain-containing protein [K27078]
  HF650_14055: spore coat protein U domain-containing protein [K27078]
  HF650_14060: fimbrial major subunit CsuA/B family protein [K27078]
  fimC (HF650_06190): type 1 fimbria chaperone FimC [K07346]
  HF650_14050: molecular chaperone [K07346]
  fimD (HF650_06195): outer membrane usher protein FimD [K07347]
  HF650_14045: fimbrial biogenesis outer membrane usher protein [K07347]
  glnD (HF650_04575): bifunctional uridylyltransferase/uridylyl-removing protein GlnD [K00990; EC 2.7.7.59]
  glnB (HF650_17715): nitrogen regulatory protein P-II [K04751]
  glnL (HF650_23990): nitrogen regulation protein NR(II) [K07708; EC 2.7.13.3]
  glnG (HF650_23995): nitrogen regulation protein NR(I) [K07712]
  glnA (HF650_23985): glutamate--ammonia ligase [K01915; EC 6.3.1.2]
  HF650_19620: acetyl-CoA C-acetyltransferase [K00626; EC 2.3.1.9]
  HF650_01110: dicarboxylate/amino acid:cation symporter [K11103]
  rpoN (HF650_21265): RNA polymerase factor sigma-54 [K03092]
  qseE (HF650_17730): two component system sensor histidine kinase QseE/GlrK [K07711; EC 2.7.13.3]
  glrR (HF650_17720): two-component system response regulator GlrR [K07715]
  cheR (HF650_14030): protein-glutamate O-methyltransferase CheR [K00575; EC 2.1.1.80]
  HF650_18435: methyltransferase domain-containing protein [K00575; EC 2.1.1.80]
  HF650_09770: HAMP domain-containing protein [K03406]
  HF650_24590: PAS domain-containing protein [K03406]
  HF650_24680: chemotaxis protein [K03406]
  HF650_02765: HAMP domain-containing protein [K03406]
  HF650_09815: methyl-accepting chemotaxis protein [K03406]
  HF650_10030: chemotaxis protein [K03406]
  HF650_11170: methyl-accepting chemotaxis protein [K03406]
  HF650_12465: HAMP domain-containing protein [K03406]
  HF650_13500: chemotaxis protein [K03406]
  HF650_17015: methyl-accepting chemotaxis protein [K03406]
  HF650_17465: PAS domain-containing protein [K03406]
  HF650_17470: transcription factor [K03406]
  HF650_18705: HAMP domain-containing protein [K03406]
  HF650_20425: methyl-accepting chemotaxis protein [K03406]
  HF650_22420: methyl-accepting chemotaxis protein [K03406]
  HF650_02835: HAMP domain-containing protein [K05874]
  HF650_02935: methyl-accepting chemotaxis protein [K05874]
  tsr (HF650_03635): methyl-accepting chemotaxis protein [K05874]
  HF650_11120: HAMP domain-containing protein [K05874]
  HF650_18525: HAMP domain-containing protein [K05874]
  HF650_02745: HAMP domain-containing protein [K05875]
  HF650_11625: HAMP domain-containing protein [K05875]
  tar (HF650_14035): methyl-accepting chemotaxis protein II [K05875]
  HF650_20815: HAMP domain-containing protein [K05875]
  HF650_03375: HAMP domain-containing protein [K05876]
  HF650_11880: HAMP domain-containing protein [K05876]
  HF650_11350: PAS domain S-box protein [K03776]
  HF650_20820: PAS domain-containing protein [K03776]
  cheW (HF650_14065): chemotaxis protein CheW [K03408]
  cheW (HF650_18490): chemotaxis protein CheW [K03408]
  cheA (HF650_14070): chemotaxis protein CheA [K03407; EC 2.7.13.3]
  cheA (HF650_18495): chemotaxis protein CheA [K03407; EC 2.7.13.3]
  cheY (HF650_14020): chemotaxis protein CheY [K03413]
  cheY (HF650_18445): chemotaxis protein CheY [K03413]
  HF650_14025: chemotaxis response regulator protein-glutamate methylesterase [K03412; EC 3.1.1.61, 3.5.1.44]
  HF650_18440: chemotaxis response regulator protein-glutamate methylesterase [K03412; EC 3.1.1.61, 3.5.1.44]
  HF650_16120: chemotaxis protein CheV [K03415]
  HF650_07065: amino acid ABC transporter ATP-binding protein [K10004; EC 7.4.2.1]
  gltK (HF650_07070): glutamate/aspartate ABC transporter permease GltK [K10002]
  gltJ (HF650_07075): glutamate/aspartate ABC transporter permease GltJ [K10003]
  HF650_07080: amino acid ABC transporter substrate-binding protein [K10001]
  crp (HF650_21915): cAMP-activated global transcriptional regulator CRP [K10914]
  HF650_12135: crotonase/enoyl-CoA hydratase family protein [K13816]
  glsB (HF650_11125): glutaminase B [K01425; EC 3.5.1.2]
  cydA (HF650_07350): cytochrome ubiquinol oxidase subunit I [K00425; EC 7.1.1.7]
  HF650_11730: cytochrome ubiquinol oxidase subunit I [K00425; EC 7.1.1.7]
  HF650_12790: cytochrome ubiquinol oxidase subunit I [K00425; EC 7.1.1.7]
  cydB (HF650_07355): cytochrome d ubiquinol oxidase subunit II [K00426; EC 7.1.1.7]
  cydB (HF650_11735): cytochrome d ubiquinol oxidase subunit II [K00426; EC 7.1.1.7]
  HF650_12785: cytochrome d ubiquinol oxidase subunit II [K00426; EC 7.1.1.7]
  cydX (HF650_07360): cytochrome bd-I oxidase subunit CydX [K00424; EC 7.1.1.7]
  tolC (HF650_20595): outer membrane channel protein TolC [K12340]
  HF650_15375: polysaccharide export protein [K01991]
  wzb (HF650_15370): low molecular weight protein-tyrosine-phosphatase Wzb [K25307; EC 3.1.3.48]
  wzc (HF650_15365): tyrosine-protein kinase Wzc [K16692; EC 2.7.10.3]
  wecB (HF650_23445): UDP-N-acetylglucosamine 2-epimerase (non-hydrolyzing) [K01791; EC 5.1.3.14]
  wecC (HF650_23440): UDP-N-acetyl-D-mannosamine dehydrogenase [K02472; EC 1.1.1.336]
  HF650_07535: putative acyl-CoA thioester hydrolase [K01051; EC 3.1.1.11]
  HF650_20395: pectinesterase A [K01051; EC 3.1.1.11]
  flgM (HF650_09255): anti-sigma-28 factor FlgM [K02398]
  flgM (HF650_18590): flagellar biosynthesis anti-sigma factor FlgM [K02398]
